A KEGG organism pathway
Organism: Candidatus Electrothrix scaldis (Prokaryotes > Bacteria > Thermodesulfobacteriota > Electrothrix)
Derived from the reference map by orthology, which does not show that the pathway is active here.

Reaction sequence 1 (genes listed for only part of it):
Step 1: Nitrate => Nitrite. Nitrite + H2O + 2 Oxidized ferredoxin <=> Nitrate + 2 Reduced ferredoxin (R00791, EC 1.7.7.2). Catalysed by ferredoxin-nitrate reductase: SD837_15975. Alternatively: Nitrite + Acceptor + H2O <=> Nitrate + Reduced acceptor (R00798, EC 1.7.99.-). Catalysed by nitrate reductase (cytochrome): napA (SD837_18100); nitrate reductase (cytochrome), electron transfer subunit: SD837_18085.
Step 2: Nitrite => Ammonia. Reaction R00790 or R00787 or R00789. No gene is listed for this step.

Further reactions:
  Nitrogen => Ammonia. 16 ATP + Nitrogen + 8 Reduced ferredoxin + 8 H+ + 16 H2O <=> 16 Orthophosphate + 16 ADP + 8 Oxidized ferredoxin + 2 Ammonia + Hydrogen (R05185, EC 1.18.6.1). Catalysed by nitrogenase molybdenum-iron protein alpha chain: nifD (SD837_07320); nitrogenase iron protein NifH: nifH (SD837_07305); nitrogenase molybdenum-iron protein beta chain: nifK (SD837_07325).
  Nitrate => Nitrite. 2 Ferrocytochrome + Nitrate <=> 2 Ferricytochrome + Nitrite + H2O (R03071, EC 1.9.6.1). Catalysed by nitrate reductase (cytochrome): napA.

The pathway described above: Nitrogen cycle - Candidatus Electrothrix scaldis
KEGG pathway esd01310
Class: Pathway map

This map is essentially the same as map00910 Nitrogen metabolism, but an emphasis here is how chemical compounds are transformed as a biogeochemical cycle and how different microorganisms are involved in specific transformation processes represented by KEGG module M numbers. They include: nitrogen fixation of converting atmospheric nitrogen to ammonia by diazotrophs, such as Rhizobium and Klebsiella, nitrification or oxidation of ammonia to nitrite and nitrate by denitrifying bacteria, such as Nitrosospira, denitrification or reduction of nitrate ultimately to molecular nitrogen by denitrifying bacteria, such as Pseudomonas, dissimilatory nitrate reduction from nitrate to ammonia by many bacteria including Enterobacteria, and annamox or anaerobic ammonium oxidation for conversion of nitrite and ammonium ion directly to molecular nitrogen by certain Planctomycetota. In the nitrogen cycle, eukaryotes are involved only in the energy-consuming assimilatory nitrate reduction. More details of organism groups responsible for each transformation step can be viewed from Taxonomy mapping.

Modules complete in this genome:
  Nitrogen fixation, nitrogen => ammonia (M00175)
